2-deoxy-D-ribose degradation I in an organism or community that the file does not name
Subsystem of Pelethenecus_faecipullorum_corn_gapFilled_adapted (ParkinsonLab/Chicken_microbiome), a genome-scale metabolic model of an organism or community that the file does not name. It holds 3 reactions and 3 genes.

- deoxyribose-5-phosphate <=> Acetaldehyde + Glyceraldehyde3-phosphate in the cytosol. 2-deoxy-D-ribose-5-phosphate acetaldehyde-lyase (D-glyceraldehyde-3-phosphate-forming) (EC 4.1.2.4), encoded by k141_88_45029_44385.
- NAD + CoA + Acetaldehyde <=> H+ + Acetyl-CoA + NADH in the cytosol. acetaldehyde:NAD+ oxidoreductase (CoA-acetylating) (EC 1.2.1.10), encoded by k141_123_20057_17466.
- NAD + CoA + Butanal <=> H+ + NADH + Butyryl-CoA in the cytosol. butanal:NAD+ oxidoreductase (CoA-acylating) (EC 1.2.1.57), encoded by k141_123_20084_17490.